Path2Models BMID000000140248: Nitrotoluene degradation
Organism: Streptomyces coelicolor (strain ATCC BAA-471 / A3(2) / M145)
1 reaction and 1 gene.
The model assigns no subsystems; reactions are grouped by the KEGG pathway of their KEGG reaction, so a group may be only a fragment of its pathway. Arrows are two-way because the pipeline did not curate directions.

reaction | equation | compartment | EC | gene rule | PMID
MNXR17778_i: R08034 | 2,4-Diamino-6-nitrotoluene <=> 2,4-Diamino-6-hydroxylaminotoluene | intracellular | 1.12.7.2, 1.12.99.6, 1.2.7.1, 1.2.7.4, 1.2.99.2, 2.1.1.245 | SCO6171 | -